NADH to fumarate electron transfer in an organism or community that the file does not name
Subsystem of GCA_013393365.1 (dienerlab/2026_strain_course), a genome-scale metabolic model of an organism or community that the file does not name. It holds 7 reactions and 1 gene.

1. fumarate reductase (rxn08527_c0), EC 1.3.5.1
   Fumarate + Menaquinol 8 → Succinate + Menaquinone 8  (cytosol)
   Genes: AP022321_1_1739

2. fumarate reductase complex (i.e. FRD, involved in anaerobic respiration, repressed in aerobic respiration) (rxn09272_c0), EC 1.3.5.1
   Succinate + Ubiquinone-8 → Fumarate + Ubiquinol-8  (cytosol)
   Genes: AP022321_1_1739

3. fumarate reductase (rxn08528_c0), EC 1.3.5.1
   Fumarate + 2-Demethylmenaquinol 8 → Succinate + 2-Demethylmenaquinone 8  (cytosol)
   Genes: AP022321_1_1739

4. Succinic dehydrogenase (rxn09417_c0), EC 1.3.5.1
   Succinate + Ubiquinone-6 → Fumarate + Ubiquinol-6  (cytosol)
   Genes: AP022321_1_1739

5. fumarate reductase (rxn10619_c0), EC 1.3.5.1
   Fumarate + Menaquinol6 → Succinate + Menaquinone6  (cytosol)
   Genes: AP022321_1_1739

6. succinate dehydrogenase (menaquinol 7:0 proton) (rxn13706_c0), EC 1.3.5.1
   Fumarate [cytosol] + mql7 [extracellular space] ⇌ Succinate [cytosol] + Menaquinone 7 [extracellular space]
   Genes: AP022321_1_1739

7. succinate dehydrogenase (methylmenaquinol 7: 0proton) (rxn13707_c0), EC 1.3.5.1
   Fumarate [cytosol] + methymenaquinol 7 [extracellular space] → Succinate [cytosol] + methylmenaquinone 7 [extracellular space]
   Genes: AP022321_1_1739